One subsystem of AGORA2 Escherichia coli KTE40, a genome-scale metabolic model of Escherichia coli KTE40, version 2.01: 4 reactions and 6 genes.

1. Diphosphomevalonate Decarboxylase, Cytosol
   (R)-5-Diphosphomevalonate + ATP => ADP + CO2 + Isopentenyl diphosphate + phosphate  (cytosol)
   Genes: WP_000137657.1
   MetaNetX MNXR68753

2. Isopentenyl-Diphosphate D-Isomerase, EC 5.3.3.2
   Isopentenyl diphosphate <=> Dimethylallyl diphosphate  (cytosol)
   Genes: WGA_RS21825 or WP_001192823.1
   Rhea 23287; KEGG R01123; MetaNetX MNXR100796

3. (2E,6E)-farnesyl-diphosphate diphosphate-lyase(alpha-farnesene-forming)
   Farnesyl diphosphate <=> alpha-Farnesene + Diphosphate  (cytosol)
   Genes: WP_001333535.1 or WGA_RS01190

4. Mevalonate Kinase (ATP) Cytosol
   ATP + (R)-mevalonate => (R)-5-phosphonatomevalonate(3-) + ADP + H+  (cytosol)
   Genes: WP_001219309.1
   MetaNetX MNXR3507

Genes: WP_000137657.1, WP_001333535.1, WGA_RS01190, WGA_RS21825, WP_001192823.1, WP_001219309.1

Subsystem: Squalene and cholesterol synthesis